Scybalousia_sp900543675_corn_gapFilled_adapted (ParkinsonLab/Chicken_microbiome): ARGDEGRAD-PWY2
Organism: an organism or community that the file does not name
4 reactions and 2 genes.
The model file names no subsystems; reactions are grouped by the subsystem or pathway that their identifiers have in BiGG, VMH, KEGG or MetaCyc, so a group may be only a fragment of its pathway.

reaction | equation | compartment | EC | gene rule | PMID
rxn00114_c0: ATP:carbamate phosphotransferase | ATP + CO2 + NH3 ⇌ 2 H+ + ADP + Carbamoylphosphate | cytosol | 2.7.2.2 | k141_497_1237_365 | -
rxn01016_c0: ATP:carbamate phosphotransferase | ATP + Carbamate ⇌ ADP + Carbamoylphosphate | cytosol | 2.7.2.2 | k141_497_1237_365 | -
rxn01019_c0: Carbamoyl-phosphate:L-ornithine carbamoyltransferase | Carbamoylphosphate + Ornithine ⇌ Phosphate + H+ + Citrulline | cytosol | 2.1.3.3 | k141_497_4720_3785 | -
rxn00395_c0: L-Arginine iminohydrolase | H2O + L-Arginine → NH3 + Citrulline | cytosol | 3.5.3.6 | - | -